Organism: Drosophila melanogaster
Category: Metabolic

## Summary
A triglyceride (TG, triacylglycerol, TAG, or triacylglyceride) is an ester derived from glycerol and three fatty acids. Triglycerides are the main constituents of body fat in humans and other animals, as well as vegetable fat (Wikipedia). De novo biosynthesis of triglycerides is also known as the phosphatidic acid pathway. All membrane-localized enzymes are coloured dark green in the image. First, dihydroxyacetone phosphate (or glycerone phosphate) from glycolysis is used by the cytoplasmic enzyme glycerol-3-phosphate dehydrogenase [NAD(+)] to synthesize sn-glycerol 3-phosphate. Second, the mitochondrial outer membrane enzyme glycerol-3-phosphate acyltransferase esterifies an acyl-group to the sn-1 position of sn-glycerol 3-phosphate to form 1-acyl-sn-glycerol 3-phosphate (lysophosphatidic acid or LPA). The next three steps are localized to the endoplasmic reticulum membrane. The enzyme 1-acyl-sn-glycerol-3-phosphate acyltransferase converts LPA into phosphatidic acid (1,2-diacyl-sn-glycerol 3-phosphate) by esterifying an acyl-group to the sn-2 position of the glycerol backbone. Next, phosphatidate phosphatase catalyzes the conversion of phosphatidic acid into diacylglycerol. Last, the enzyme diacylglycerol O-acyltransferase synthesizes triacylglycerol from diacylglycerol and a fatty acyl-CoA.

## Steps
1. NADH + Dihydroxyacetone phosphate + Hydrogen Ion => NAD + Glycerol 3-phosphate; catalysed by Glycerol-3-phosphate dehydrogenase [NAD(+)], cytoplasmic (Gpdh)
2. Myristoleoyl-CoA + Glycerol 3-phosphate => Coenzyme A + LPA(14:1(9Z)/0:0); catalysed by BcDNA.GH07066 (mino)
3. Transport: LPA(14:1(9Z)/0:0) [Mitochondrial Outer Membrane] => LPA(14:1(9Z)/0:0) [Endoplasmic Reticulum Membrane]
4. Stearoyl-CoA + LPA(14:1(9Z)/0:0) => Coenzyme A + PA(14:1(9Z)/18:0); catalysed by 1-acyl-sn-glycerol-3-phosphate acyltransferase (Agpat1)
5. Water + PA(14:1(9Z)/18:0) => DG(14:1(9Z)/18:0/0:0) + Phosphate; catalysed by Phosphatidate phosphatase (wun)
6. DG(14:1(9Z)/18:0/0:0) + Docosanoyl-CoA => Coenzyme A + TG(14:1(9Z)/18:0/22:0); catalysed by O-acyltransferase (CG8112)

## Linked pathways
Glycolysis via Dihydroxyacetone phosphate

## Proteins
Putative phosphatidate phosphatase (wun, Q9V576); BcDNA.GH07066 (mino, Q9Y137); O-acyltransferase (CG8112, Q8MYW9); 1-acyl-sn-glycerol-3-phosphate acyltransferase (Agpat1, Q9VYJ4); Glycerol-3-phosphate dehydrogenase [NAD(+)], cytoplasmic (Gpdh, Q9VML0)

## Metabolites
Coenzyme A; DG(14:1(9Z)/18:0/0:0); Dihydroxyacetone phosphate; Docosanoyl-CoA; Glycerol 3-phosphate; Hydrogen Ion; LPA(14:1(9Z)/0:0); Myristoleoyl-CoA; NAD; NADH; PA(14:1(9Z)/18:0); Phosphate; Stearoyl-CoA; TG(14:1(9Z)/18:0/22:0); Water

Pathway: De Novo Triacylglycerol Biosynthesis TG(14:1(9Z)/18:0/22:0) (SMP0095847, PW096870)